Alanine, aspartate and glutamate metabolism - Pseudomonas aeruginosa RP73
KEGG pathway prp00250
Organism: Pseudomonas aeruginosa RP73 (Prokaryotes > Bacteria > other Gammaproteobacteria > Pseudomonas)
Derived from the reference map by orthology, which does not show that the pathway is active here.
Class: Metabolism > Amino acid metabolism

## Reactions
- 4-Aminobutanoate <=> Succinate semialdehyde. 4-Aminobutanoate + 2-Oxoglutarate <=> Succinate semialdehyde + L-Glutamate (R01648, EC 2.6.1.19). Catalysed by 5-aminovalerate/4-aminobutyrate aminotransferase: M062_01310.
- Succinate semialdehyde => Succinate. Succinate semialdehyde + NAD+ + H2O <=> Succinate + NADH + H+ (R00713, EC 1.2.1.16). Catalysed by succinate-semialdehyde dehydrogenase / glutarate-semialdehyde dehydrogenase: gabD (M062_01305).
- Succinate semialdehyde => Succinate. Succinate semialdehyde + NADP+ + H2O <=> Succinate + NADPH + H+ (R00714, EC 1.2.1.16, 1.2.1.79). Catalysed by succinate-semialdehyde dehydrogenase / glutarate-semialdehyde dehydrogenase: gabD.
- L-Glutamate <=> Ammonia + 2-Oxoglutarate. L-Glutamate + NAD+ + H2O <=> 2-Oxoglutarate + Ammonia + NADH + H+ (R00243, EC 1.4.1.2). Catalysed by glutamate dehydrogenase: M062_16395.
- L-Glutamate <=> Ammonia + 2-Oxoglutarate. L-Glutamate + NADP+ + H2O <=> 2-Oxoglutarate + Ammonia + NADPH + H+ (R00248, EC 1.4.1.13, 1.4.1.4). Catalysed by glutamate dehydrogenase (NADP+): M062_24155; glutamate synthase (NADPH) large chain: gltB (M062_26540); glutamate synthase (NADPH) small chain: M062_26535.
- L-Glutamine + 2-Oxoglutarate => L-Glutamate. 2 L-Glutamate + NADP+ <=> L-Glutamine + 2-Oxoglutarate + NADPH + H+ (R00114, EC 1.4.1.13). Catalysed by glutamate synthase (NADPH) large chain: gltB; glutamate synthase (NADPH) small chain: M062_26535.
- L-Glutamate => L-Glutamine. ATP + L-Glutamate + Ammonia <=> ADP + Orthophosphate + L-Glutamine (R00253, EC 6.3.1.2). Catalysed by glutamine synthetase: M062_01460, M062_01470, M062_10615, M062_08360, glnA (M062_26940), M062_17920, M062_29005, M062_29075.
- L-Glutamine => Ammonia + L-Glutamate. L-Glutamine + H2O <=> L-Glutamate + Ammonia (R00256, EC 3.5.1.2, 3.5.1.38, 6.3.5.5). Catalysed by glutaminase: M062_08720; carbamoyl-phosphate synthase large subunit: carB (M062_25075); carbamoyl-phosphate synthase small subunit: M062_25085; glutamin-(asparagin-)ase: M062_07255.
- L-Glutamine => Carbamoyl phosphate. 2 ATP + L-Glutamine + HCO3- + H2O <=> 2 ADP + Orthophosphate + L-Glutamate + Carbamoyl phosphate (R00575, EC 6.3.5.5). Catalysed by carbamoyl-phosphate synthase large subunit: carB; carbamoyl-phosphate synthase small subunit: M062_25085.
- 2-Oxoglutaramate => 2-Oxoglutarate. 2-Oxoglutaramate + H2O <=> 2-Oxoglutarate + Ammonia (R00269, EC 3.5.1.3). Catalysed by omega-amidase: M062_20070.
- L-Glutamine => D-Glucosamine 6-phosphate. L-Glutamine + D-Fructose 6-phosphate <=> L-Glutamate + D-Glucosamine 6-phosphate (R00768, EC 2.6.1.16). Catalysed by glutamine---fructose-6-phosphate transaminase (isomerizing): M062_19870, M062_29210.
- L-Glutamine => 5-Phosphoribosylamine. 5-Phosphoribosylamine + Diphosphate + L-Glutamate <=> L-Glutamine + 5-Phospho-alpha-D-ribose 1-diphosphate + H2O (R01072, EC 2.4.2.14). Catalysed by amidophosphoribosyltransferase: M062_16615.
- (S)-1-Pyrroline-5-carboxylate <=> L-Glutamate. (S)-1-Pyrroline-5-carboxylate + NAD+ + 2 H2O <=> L-Glutamate + NADH + H+ (R00707, EC 1.2.1.88). Catalysed by RHH-type transcriptional regulator, proline utilization regulon repressor / proline dehydrogenase / delta 1-pyrroline-5-carboxylate dehydrogenase: M062_03800.
- (S)-1-Pyrroline-5-carboxylate <=> L-Glutamate. (S)-1-Pyrroline-5-carboxylate + NADP+ + 2 H2O <=> L-Glutamate + NADPH + H+ (R00708, EC 1.2.1.88). Catalysed by RHH-type transcriptional regulator, proline utilization regulon repressor / proline dehydrogenase / delta 1-pyrroline-5-carboxylate dehydrogenase: M062_03800.
- L-Alanine <=> Pyruvate. L-Alanine + 2-Oxoglutarate <=> Pyruvate + L-Glutamate (R00258, EC 2.6.1.2). Catalysed by alanine-synthesizing transaminase: M062_15165.
- 2-Oxosuccinamate => Oxaloacetate. 2-Oxosuccinamate + H2O <=> Oxaloacetate + Ammonia (R00348, EC 3.5.1.3). Catalysed by omega-amidase: M062_20070.
- L-Aspartate <=> Oxaloacetate. L-Aspartate + 2-Oxoglutarate <=> Oxaloacetate + L-Glutamate (R00355, EC 2.6.1.1). Catalysed by aspartate aminotransferase: M062_04240.
- L-Aspartate => Oxaloacetate. L-Aspartate + H2O + Oxygen <=> Oxaloacetate + Ammonia + Hydrogen peroxide (R00357, EC 1.4.3.16). Catalysed by L-aspartate oxidase: M062_03695.
- L-Asparagine => L-Aspartate. L-Asparagine + H2O <=> L-Aspartate + Ammonia (R00485, EC 3.5.1.1, 3.5.1.38). Catalysed by L-asparaginase: M062_11785; glutamin-(asparagin-)ase: M062_07255.
- L-Aspartate => Fumarate. L-Aspartate <=> Fumarate + Ammonia (R00490, EC 4.3.1.1). Catalysed by aspartate ammonia-lyase: aspA (M062_28600).
- L-Aspartate <=> L-Asparagine. ATP + L-Aspartate + L-Glutamine + H2O <=> AMP + Diphosphate + L-Asparagine + L-Glutamate (R00578, EC 6.3.5.4). Catalysed by asparagine synthase (glutamine-hydrolysing): M062_00275, M062_10835, M062_18455.
- L-Aspartate => N6-(1,2-Dicarboxyethyl)-AMP. GTP + IMP + L-Aspartate <=> GDP + Orthophosphate + N6-(1,2-Dicarboxyethyl)-AMP (R01135, EC 6.3.4.4). Catalysed by adenylosuccinate synthase: M062_26045.
- N6-(1,2-Dicarboxyethyl)-AMP => Fumarate. N6-(1,2-Dicarboxyethyl)-AMP <=> Fumarate + AMP (R01083, EC 4.3.2.2). Catalysed by adenylosuccinate lyase: M062_13965, M062_18635, M062_18640.
- L-Aspartate => N-Carbamoyl-L-aspartate. Carbamoyl phosphate + L-Aspartate <=> Orthophosphate + N-Carbamoyl-L-aspartate (R01397, EC 2.1.3.2). Catalysed by aspartate carbamoyltransferase catalytic subunit: pyrB (M062_02020).
- L-Aspartate => N-(L-Arginino)succinate. ATP + L-Citrulline + L-Aspartate <=> AMP + Diphosphate + N-(L-Arginino)succinate (R01954, EC 6.3.4.5). Catalysed by argininosuccinate synthase: M062_18680.
- N-(L-Arginino)succinate => Fumarate. N-(L-Arginino)succinate <=> Fumarate + L-Arginine (R01086, EC 4.3.2.1). Catalysed by argininosuccinate lyase: M062_27740.
